Pathway: Benzoate degradation - Geobacter sp. SVR
KEGG pathway gev00362
Organism: Geobacter sp. SVR (Prokaryotes > Bacteria > Thermodesulfobacteriota > Geobacter)
Genes are placed on KEGG's reference pathway by orthology. The organism may not use every step.
Class: Metabolism > Xenobiotics biodegradation and metabolism

Reactions:
  2-Hydroxymuconate <=> gamma-Oxalocrotonate (R03966, EC 5.3.2.6). Catalysed by 4-oxalocrotonate tautomerase: GSVR_27100.
  2-Carboxy-2,5-dihydro-5-oxofuran-2-acetate <=> 2-Oxo-2,3-dihydrofuran-5-acetate. 2-Carboxy-2,5-dihydro-5-oxofuran-2-acetate <=> 2-Oxo-2,3-dihydrofuran-5-acetate + CO2 (R03470, EC 4.1.1.44). Catalysed by 4-carboxymuconolactone decarboxylase: GSVR_25610.
  (S)-3-Hydroxybutanoyl-CoA => Acetoacetyl-CoA. (S)-3-Hydroxybutanoyl-CoA + NADP+ <=> Acetoacetyl-CoA + NADPH + H+ (R01976, EC 1.1.1.157). Catalysed by 3-hydroxybutyryl-CoA dehydrogenase: GSVR_10850.
  Acetoacetyl-CoA => Acetyl-CoA. 2 Acetyl-CoA <=> CoA + Acetoacetyl-CoA (R00238, EC 2.3.1.9). Catalysed by acetyl-CoA C-acetyltransferase: thlA (GSVR_10840), GSVR_40900.
